One subsystem of AGORA2 Streptococcus agalactiae CCUG 49087, a genome-scale metabolic model of Streptococcus agalactiae CCUG 49087, version 2.01: 7 reactions and 14 genes.

1. (2E,6E)-farnesyl-diphosphate diphosphate-lyase(alpha-farnesene-forming)
   Farnesyl diphosphate <-> alpha-Farnesene + Diphosphate  (cytosol)
   Genes: SAG0079_RS116745 or WP_001269902.1

2. Hydroxymethylglutaryl CoA reductase (ir), EC 1.1.1.88
   2 proton + Hydroxymethylglutaryl-CoA + 2 Nicotinamide adenine dinucleotide - reduced -> Coenzyme A + (R)-mevalonate + 2 Nicotinamide adenine dinucleotide  (cytosol)
   Genes: SAG0079_RS110780

3. Mevalonate Kinase (ATP) Cytosol
   ATP + (R)-mevalonate -> (R)-5-phosphonatomevalonate(3-) + ADP + proton  (cytosol)
   Genes: (WP_000659719.1 or SAG0079_RS110825) or (WP_000164273.1 or SAG0079_RS114105)

4. Phosphomevalonate Kinase, Cytosol
   (R)-5-phosphonatomevalonate(3-) + ATP -> (R)-5-Diphosphomevalonate + ADP  (cytosol)
   Genes: WP_000241524.1 or SAG0079_RS110815

5. Diphosphomevalonate Decarboxylase, Cytosol
   (R)-5-Diphosphomevalonate + ATP -> ADP + Carbon dioxide + Isopentenyl diphosphate + hydrogenphosphate  (cytosol)
   Genes: WP_000348822.1 or SAG0079_RS110820

6. Isopentenyl-Diphosphate D-Isomerase, EC 5.3.3.2
   Isopentenyl diphosphate <-> Dimethylallyl diphosphate  (cytosol)
   Genes: SAG0079_RS110810

7. Hydroxymethylglutaryl CoA synthase, EC 2.3.3.10
   Coenzyme A + proton + Hydroxymethylglutaryl-CoA <-> Acetoacetyl-CoA + Acetyl-CoA + Water  (cytosol)
   Genes: SAG0079_RS110775 or WP_001244947.1

Genes: WP_000348822.1, SAG0079_RS110820, SAG0079_RS116745, WP_001269902.1, SAG0079_RS110780, SAG0079_RS110775, WP_001244947.1, SAG0079_RS110810, WP_000659719.1, SAG0079_RS110825, WP_000164273.1, SAG0079_RS114105, WP_000241524.1, SAG0079_RS110815

Subsystem: Squalene and cholesterol synthesis